FNEB7-bin-1 (celawson87/reverseEcology): Reactions with no subsystem (part 2 of 2)
Organism: an organism or community that the file does not name
235 reactions and 106 genes.

122. 2-Acetolactate pyruvate-lyase (carboxylating) (rxn02185_c), EC 2.2.1.6
   TPP + ALCTT ⇌ Pyruvate + 2-Hydroxyethyl-ThPP  (cytosol)
   Genes: FNEB7-bin-1_CDS_1671 and FNEB7-bin-1_CDS_1672

123. (S)-2-Aceto-2-hydroxybutanoate pyruvate-lyase (carboxylating) (rxn03194_c), EC 2.2.1.6
   2-Oxobutyrate + 2-Hydroxyethyl-ThPP ⇌ TPP + 2-Aceto-2-hydroxybutanoate  (cytosol)
   Genes: FNEB7-bin-1_CDS_1671 and FNEB7-bin-1_CDS_1672

124. Ferredoxin:NADP+ oxidoreductase (rxn05937_c), EC 1.18.1.2
   NADP + H+ + Reducedferredoxin ⇌ NADPH + Oxidizedferredoxin  (cytosol)
   Genes: FNEB7-bin-1_CDS_2533 or FNEB7-bin-1_CDS_2522 or FNEB7-bin-1_CDS_2534

125. anteisopentadecanoyl-lipoteichoic acid synthesis (n=24), linked, N-acetylglucosamine substituted (rxn10314_c), EC 2.7.8.-
   24 UDP-N-acetylglucosamine + Anteisopentadecanoyllipoteichoic acid (n=24), linked, unsubstituted ⇌ 24 UDP + Anteisopentadecanoyllipoteichoic acid (n=24), linked, N-acetyl-D-glucosamine  (cytosol)
   Genes: FNEB7-bin-1_CDS_1620

126. Biuret amidohydrolase (rxn03848_c), EC 3.5.1.84
   H2O + H+ + Biuret ⇌ CO2 + NH3 + Urea  (cytosol)
   Genes: FNEB7-bin-1_CDS_1925

127. 8-methyl-trans-dec-2-enoyl-ACP:NAD+ oxidoreductase (A-specific) (rxn05435_c), EC 1.3.1.0
   NADH + H+ + 8-methyl-trans-dec-2-enoyl-ACP → NAD + 8-methyl-decanoyl-ACP  (cytosol)
   Genes: FNEB7-bin-1_CDS_2457

128. 8-methyl-decanoyl-ACP:malonyl-[acyl-carrier-protein] C-acyltransferase (decarboxylating) (rxn05371_c), EC 2.3.1.0
   H+ + Malonyl-acyl-carrierprotein- + 8-methyl-decanoyl-ACP → CO2 + ACP + 10-methyl-3-oxo-dodecanoyl-ACP  (cytosol)
   Genes: FNEB7-bin-1_CDS_2369 and FNEB7-bin-1_CDS_2367

129. 10-methyl-3-oxo-dodecanoyl-ACP:NADP+ oxidoreductase (rxn05372_c), EC 1.1.1.0
   NADPH + H+ + 10-methyl-3-oxo-dodecanoyl-ACP ⇌ NADP + 10-methyl-3-hydroxy-dodecanoyl-ACP  (cytosol)
   Genes: FNEB7-bin-1_CDS_2456 or FNEB7-bin-1_CDS_2131 or FNEB7-bin-1_CDS_1735

130. NCAIR synthetase and NCAIR mutase (rxn05229_c)
   ATP + H2CO3 + AIR → ADP + Phosphate + H+ + 5'-Phosphoribosyl-4-carboxy-5-aminoimidazole  (cytosol)
   Genes: FNEB7-bin-1_CDS_2242 and FNEB7-bin-1_CDS_2241

131. 14-methyl-trans-pentadec-2-enoyl-ACP:NAD+ oxidoreductase (A-specific) (rxn05450_c), EC 1.3.1.0
   NADH + H+ + 14-methyl-trans-pentadec-2-enoyl-ACP → NAD + 14-methyl-pentadecanoyl-ACP  (cytosol)
   Genes: FNEB7-bin-1_CDS_2457

132. 13-methyl-trans-tetra-dec-2-enoyl-ACP:NAD+ oxidoreductase (A-specific) (rxn05443_c), EC 1.3.1.0
   NADH + H+ + 13-methyl-trans-tetra-dec-2-enoyl-ACP → NAD + 13-methyl-tetra-decanoyl-ACP  (cytosol)
   Genes: FNEB7-bin-1_CDS_2457

133. 13-methyl-tetra-decanoyl-ACP:malonyl-[acyl-carrier-protein] C-acyltransferase (decarboxylating) (rxn05404_c), EC 2.3.1.0
   H+ + Malonyl-acyl-carrierprotein- + 13-methyl-tetra-decanoyl-ACP → CO2 + ACP + 15-methyl-3-oxo-hexa-decanoyl-ACP  (cytosol)
   Genes: FNEB7-bin-1_CDS_2369 and FNEB7-bin-1_CDS_2367

134. 15-methyl-3-oxo-hexa-decanoyl-ACP:NADP+ oxidoreductase (rxn05405_c), EC 1.1.1.0
   NADPH + H+ + 15-methyl-3-oxo-hexa-decanoyl-ACP ⇌ NADP + 15-methyl-3-hydroxy-hexa-decanoyl-ACP  (cytosol)
   Genes: FNEB7-bin-1_CDS_1735 or FNEB7-bin-1_CDS_2456 or FNEB7-bin-1_CDS_2131

135. Undecaprenyl-diphospho-N-acetylmuramoyl-(N-acetylglucosamine)- (rxn03406_c), EC 6.3.1.2
   ATP + NH3 + Undecaprenyl-diphospho-N-acetylmuramoyl-(N-acetylglucosamine)-L-alanyl-D-glutamyl-L-lysyl-D-alanyl-D-alanine → ADP + Phosphate + H+ + Undecaprenyl-diphospho-N-acetylmuramoyl-(N-acetylglucosamine)-L-alanyl-D-glutaminyl-L-lysyl-D-alanyl-D-alanine  (cytosol)
   Genes: FNEB7-bin-1_CDS_1830

136. myo Inositol 1 phosphate synthase (rxn00609_c)
   Inositol 1-phosphate ⇌ D-glucose-6-phosphate  (cytosol)
   Genes: FNEB7-bin-1_CDS_1815

137. 10-methyl-trans-undec-2-enoyl-ACP:NAD+ oxidoreductase (A-specific) (rxn05448_c), EC 1.3.1.0
   NADH + H+ + 10-methyl-trans-undec-2-enoyl-ACP → NAD + 10-methyl-undecanoyl-ACP  (cytosol)
   Genes: FNEB7-bin-1_CDS_2457

138. 10-methyl-undecanoyl-ACP:malonyl-[acyl-carrier-protein] C-acyltransferase (decarboxylating) (rxn05425_c), EC 2.3.1.0
   H+ + Malonyl-acyl-carrierprotein- + 10-methyl-undecanoyl-ACP → CO2 + ACP + 12-methyl-3-oxo-tridecanoyl-ACP  (cytosol)
   Genes: FNEB7-bin-1_CDS_2367 and FNEB7-bin-1_CDS_2369

139. 12-methyl-3-oxo-tridecanoyl-ACP:NADP+ oxidoreductase (rxn05426_c), EC 1.1.1.0
   NADPH + H+ + 12-methyl-3-oxo-tridecanoyl-ACP ⇌ NADP + 12-methyl-3-hydroxy-tridecanoyl-ACP  (cytosol)
   Genes: FNEB7-bin-1_CDS_2456 or FNEB7-bin-1_CDS_2131 or FNEB7-bin-1_CDS_1735

140. 6-methyl-trans-hept-2-enoyl-ACP:NAD+ oxidoreductase (A-specific) (rxn05446_c), EC 1.3.1.0
   NADH + H+ + 6-methyl-trans-hept-2-enoyl-ACP → NAD + 6-methyl-heptanoyl-ACP  (cytosol)
   Genes: FNEB7-bin-1_CDS_2457

141. 6-methyl-heptanoyl-ACP:malonyl-[acyl-carrier-protein] C-acyltransferase (decarboxylating) (rxn05417_c), EC 2.3.1.0
   H+ + Malonyl-acyl-carrierprotein- + 6-methyl-heptanoyl-ACP → CO2 + ACP + 8-methyl-3-oxo-nonanoyl-ACP  (cytosol)
   Genes: FNEB7-bin-1_CDS_2369 and FNEB7-bin-1_CDS_2367

142. 8-methyl-3-oxo-nonanoyl-ACP:NADP+ oxidoreductase (rxn05418_c), EC 1.1.1.0
   NADPH + H+ + 8-methyl-3-oxo-nonanoyl-ACP ⇌ NADP + 8-methyl-3-hydroxy-nonanoyl-ACP  (cytosol)
   Genes: FNEB7-bin-1_CDS_1735 or FNEB7-bin-1_CDS_2456 or FNEB7-bin-1_CDS_2131

143. guanylate kinase (GMP:dATP) (rxn09562_c)
   H+ + dATP + GMP ⇌ GDP + dADP  (cytosol)
   Genes: FNEB7-bin-1_CDS_1920

144. rxn03282 (rxn03282_c), EC 1.1.1.1
   NAD + 5beta-Cholestane-3alpha,7alpha,26-triol ⇌ NADH + H+ + 3alpha,7alpha-Dihydroxy-5beta-cholestan-26-al  (cytosol)
   Genes: FNEB7-bin-1_CDS_2520 or FNEB7-bin-1_CDS_1937

145. 3-Phospho-D-erythronate hydro-lyase (rxn02936_c), EC 4.2.1.11
   3-Phospho-D-erythronate ⇌ H2O + Phosphoenol-4-deoxy-3-tetrulosonate  (cytosol)
   Genes: FNEB7-bin-1_CDS_2068

146. 1-hexadecanoyl-sn-glycerol 3-phosphate O-acyltransferase (n-C16:0) (rxn08086_c), EC 2.3.1.51
   Palmitoyl-ACP + 1-hexadecanoyl-sn-glycerol 3-phosphate → ACP + 1,2-dihexadecanoyl-sn-glycerol 3-phosphate  (cytosol)
   Genes: FNEB7-bin-1_CDS_1811 or FNEB7-bin-1_CDS_1757 or FNEB7-bin-1_CDS_1834

147. CDP-diacylglycerol synthetase (n-C16:0) (rxn08309_c), EC 2.7.7.41
   CTP + 1,2-dihexadecanoyl-sn-glycerol 3-phosphate ⇌ PPi + H+ + CDP-1,2-dihexadecanoylglycerol  (cytosol)
   Genes: FNEB7-bin-1_CDS_1660

148. beta-D-mannoside mannohydrolase (rxn14256_c), EC 3.2.1.25
   H2O + beta-D-Mannoside ⇌ D-Mannose + ROH  (cytosol)
   Genes: FNEB7-bin-1_CDS_2091

149. Ferrocytochrome-c:oxygen oxidoreductase (rxn00058_c), EC 1.7.2.1, 1.9.3.1
   O2 + 4 H+ + 4 Cytochrome c2+ ⇌ 2 H2O + 4 Cytochrome c3+  (cytosol)
   Genes: FNEB7-bin-1_CDS_1853 or (FNEB7-bin-1_CDS_1854 or FNEB7-bin-1_CDS_2020) or FNEB7-bin-1_CDS_1861

150. aldehyde dehydrogenase (aminoacetaldehyde, NAD) (rxn05735_c)
   H2O + NAD + Aminoacetaldehyde → NADH + Glycine + 2 H+  (cytosol)
   Genes: FNEB7-bin-1_CDS_2496 or FNEB7-bin-1_CDS_1604 or FNEB7-bin-1_CDS_2495 or FNEB7-bin-1_CDS_2635

151. aminopeptidase (rxn12643_c), EC 3.4.13.18
   H2O + Ala-Leu → L-Alanine + L-Leucine  (cytosol)
   Genes: FNEB7-bin-1_CDS_2539 or (FNEB7-bin-1_CDS_1841 or FNEB7-bin-1_CDS_2249) or FNEB7-bin-1_CDS_1699

152. Secondary_alcohol:NAD+ oxidoreductase (rxn05872_c), EC 1.1.1.1
   NAD + Secondary alcohol ⇌ NADH + H+ + Ketone  (cytosol)
   Genes: FNEB7-bin-1_CDS_1937 or FNEB7-bin-1_CDS_2520

153. FACOAL170(anteiso) (rxn05251_c), EC 6.2.1.3
   ATP + CoA + fa12 → PPi + AMP + fa12coa  (cytosol)
   Genes: FNEB7-bin-1_CDS_1808

154. Steryl-ester acylhydrolase (rxn06099_c), EC 3.1.1.13
   H2O + Steryl ester ⇌ Carboxylic acid + H+ + Sterol  (cytosol)
   Genes: FNEB7-bin-1_CDS_1734

155. aldehyde dehydrogenase (glyoxylate, NAD) (rxn05734_c)
   H2O + NAD + Glyoxalate ⇌ NADH + 2 H+ + Oxalate  (cytosol)
   Genes: FNEB7-bin-1_CDS_1604 or FNEB7-bin-1_CDS_2496 or FNEB7-bin-1_CDS_2635 or FNEB7-bin-1_CDS_2495

156. ATP:anthranilate N-adenylyltransferase (rxn00721_c), EC 2.7.7.55
   ATP + Anthranilate ⇌ PPi + H+ + N-Adenylylanthranilate  (cytosol)
   Genes: FNEB7-bin-1_CDS_1782

157. 1-tetradec-7-enoyl-sn-glycerol 3-phosphate O-acyltransferase (n-C14:1) (rxn08085_c), EC 2.3.1.51
   Tetradecenoyl-ACP + 1-tetradec-7-enoyl-sn-glycerol 3-phosphate → ACP + 1,2-ditetradec-7-enoyl-sn-glycerol 3-phosphate  (cytosol)
   Genes: FNEB7-bin-1_CDS_1834 or FNEB7-bin-1_CDS_1757 or FNEB7-bin-1_CDS_1811

158. CDP-diacylglycerol synthetase (n-C14:1) (rxn08308_c), EC 2.7.7.41
   CTP + 1,2-ditetradec-7-enoyl-sn-glycerol 3-phosphate ⇌ PPi + H+ + CDP-1,2-ditetradec-7-enoylglycerol  (cytosol)
   Genes: FNEB7-bin-1_CDS_1660

159. fatty-acid--CoA ligase (hexadecenoate), peroxisomal (rxn09450_c)
   ATP + CoA + hexadecenoate → PPi + AMP + Hexadecenoyl-CoA  (cytosol)
   Genes: FNEB7-bin-1_CDS_1808

160. UDPglucosamine 4-epimerase (rxn02737_c), EC 5.1.3.16
   UDP-glucosamine ⇌ UDP-galactosamine  (cytosol)
   Genes: FNEB7-bin-1_CDS_2615

161. L-lysine:oxygen 6-oxidoreductase (deaminating) (rxn07429_c), EC 1.4.3.20
   H2O + O2 + L-Lysine ⇌ NH3 + H2O2 + 2-Aminoadipate 6-semialdehyde  (cytosol)
   Genes: FNEB7-bin-1_CDS_1474

162. 1-octadec-7-enoyl-sn-glycerol 3-phosphate O-acyltransferase (n-C18:1) (rxn08089_c), EC 2.3.1.51
   Octadecenoyl-ACP + 1-octadec-11-enoyl-sn-glycerol 3-phosphate → ACP + 1,2-dioctadec-11-enoyl-sn-glycerol 3-phosphate  (cytosol)
   Genes: FNEB7-bin-1_CDS_1834 or FNEB7-bin-1_CDS_1811 or FNEB7-bin-1_CDS_1757

163. CDP-diacylglycerol synthetase (n-C18:1) (rxn08312_c), EC 2.7.7.41
   CTP + 1,2-dioctadec-11-enoyl-sn-glycerol 3-phosphate ⇌ PPi + H+ + CDP-1,2-dioctadec-11-enoylglycerol  (cytosol)
   Genes: FNEB7-bin-1_CDS_1660

164. 11-methyl-trans-dodec-2-enoyl-ACP:NAD+ oxidoreductase (A-specific) (rxn05442_c), EC 1.3.1.0
   NADH + H+ + 11-methyl-trans-dodec-2-enoyl-ACP → NAD + 11-methyl-dodecanoyl-ACP  (cytosol)
   Genes: FNEB7-bin-1_CDS_2457

165. 11-methyl-dodecanoyl-ACP:malonyl-[acyl-carrier-protein] C-acyltransferase (decarboxylating) (rxn05400_c), EC 2.3.1.0
   H+ + Malonyl-acyl-carrierprotein- + 11-methyl-dodecanoyl-ACP → CO2 + ACP + 13-methyl-3-oxo-tetra-decanoyl-ACP  (cytosol)
   Genes: FNEB7-bin-1_CDS_2369 and FNEB7-bin-1_CDS_2367

166. 13-methyl-3-oxo-tetra-decanoyl-ACP:NADP+ oxidoreductase (rxn05401_c), EC 1.1.1.0
   NADPH + H+ + 13-methyl-3-oxo-tetra-decanoyl-ACP ⇌ NADP + 13-methyl-3-hydroxy-tetra-decanoyl-ACP  (cytosol)
   Genes: FNEB7-bin-1_CDS_1735 or FNEB7-bin-1_CDS_2131 or FNEB7-bin-1_CDS_2456

167. 2-Acetolactate methylmutase (rxn02187_c), EC 5.4.99.3
   ALCTT ⇌ 2-Oxo-3-hydroxyisovalerate  (cytosol)
   Genes: FNEB7-bin-1_CDS_1670

168. ATP:erythritol 4-phosphotransferase (rxn01754_c), EC 2.7.1.27
   ATP + Phycite ⇌ ADP + D-Erythritol 4-phosphate  (cytosol)
   Genes: FNEB7-bin-1_CDS_2591

169. 3-Oxooctodecanoyl-ACP:malonyl-[acyl-carrier-protein] C-acyltransferase (decarboxylating) (rxn05460_c), EC 2.3.1.0
   H+ + hexadecanoyl-acp + Malonyl-acyl-carrierprotein- → CO2 + ACP + 3-Oxooctodecanoyl-ACP  (cytosol)
   Genes: FNEB7-bin-1_CDS_2367 and FNEB7-bin-1_CDS_2369

170. 3-Hydroxyoctodecanoyl-ACP:NADP+ oxidoreductase (rxn05461_c), EC 1.1.1.0
   NADPH + H+ + 3-Oxooctodecanoyl-ACP ⇌ NADP + 3-Hydroxyoctodecanoyl-ACP  (cytosol)
   Genes: FNEB7-bin-1_CDS_1735 or FNEB7-bin-1_CDS_2131 or FNEB7-bin-1_CDS_2456

171. isopentadecanoyl-lipoteichoic acid synthesis (n=24), linked, N-acetylglucosamine substituted (rxn10313_c), EC 2.7.8.-
   24 UDP-N-acetylglucosamine + Isopentadecanoyllipoteichoic acid (n=24), linked, unsubstituted ⇌ 24 UDP + Isopentadecanoyllipoteichoic acid (n=24), linked, N-acetyl-D-glucosamine  (cytosol)
   Genes: FNEB7-bin-1_CDS_1620

172. Se-Adenosylselenohomocysteine hydrolase (rxn03378_c), EC 3.3.1.1
   H2O + Se-Adenosylselenohomocysteine ⇌ Adenosine + Selenohomocysteine  (cytosol)
   Genes: FNEB7-bin-1_CDS_1764

173. NAD+:peptide-diphthamide N-(ADP-D-ribosyl)transferase (rxn06577_c), EC 2.4.2.36
   NAD + Diphthamide ⇌ H+ + Nicotinamide + EF-2 N-(ADP-D-ribosyl)diphthamide  (cytosol)
   Genes: FNEB7-bin-1_CDS_2498

174. 10-methyl-trans-dodec-2-enoyl-ACP:NAD+ oxidoreductase (A-specific) (rxn05436_c), EC 1.3.1.0
   NADH + H+ + 10-methyl-trans-dodec-2-enoyl-ACP → NAD + 10-methyl-dodecanoyl-ACP  (cytosol)
   Genes: FNEB7-bin-1_CDS_2457

175. 10-methyl-dodecanoyl-ACP:malonyl-[acyl-carrier-protein] C-acyltransferase (decarboxylating) (rxn05375_c), EC 2.3.1.0
   H+ + Malonyl-acyl-carrierprotein- + 10-methyl-dodecanoyl-ACP → CO2 + ACP + 12-methyl-3-oxo-tetra-decanoyl-ACP  (cytosol)
   Genes: FNEB7-bin-1_CDS_2369 and FNEB7-bin-1_CDS_2367

176. 12-methyl-3-oxo-tetra-decanoyl-ACP:NADP+ oxidoreductase (rxn05376_c), EC 1.1.1.0
   NADPH + H+ + 12-methyl-3-oxo-tetra-decanoyl-ACP ⇌ NADP + 12-methyl-3-hydroxy-tetra-decanoyl-ACP  (cytosol)
   Genes: FNEB7-bin-1_CDS_2456 or FNEB7-bin-1_CDS_2131 or FNEB7-bin-1_CDS_1735

177. isoheptadecanoyl-lipoteichoic acid synthesis (n=24), linked, N-acetylglucosamine substituted (rxn10310_c), EC 2.7.8.-
   24 UDP-N-acetylglucosamine + Isoheptadecanoyllipoteichoic acid (n=24), linked, unsubstituted ⇌ 24 UDP + Isoheptadecanoyllipoteichoic acid (n=24), linked, N-acetyl-D-glucosamine  (cytosol)
   Genes: FNEB7-bin-1_CDS_1620

178. FACOAL140(ISO) (rxn05247_c), EC 6.2.1.3
   ATP + CoA + fa1 → PPi + AMP + fa1coa  (cytosol)
   Genes: FNEB7-bin-1_CDS_1808

179. 1-octadecanoyl-sn-glycerol 3-phosphate O-acyltransferase (n-C18:0) (rxn08088_c), EC 2.3.1.51
   H+ + Octadecanoyl-ACP + 1-octadecanoyl-sn-glycerol 3-phosphate → ACP + 1,2-dioctadecanoyl-sn-glycerol 3-phosphate  (cytosol)
   Genes: FNEB7-bin-1_CDS_1811 or FNEB7-bin-1_CDS_1757 or FNEB7-bin-1_CDS_1834

180. 1-hexadec-7-enoyl-sn-glycerol 3-phosphate O-acyltransferase (n-C16:1) (rxn08087_c), EC 2.3.1.51
   Hexadecenoyl-ACP + 1-hexadec-9-enoyl-sn-glycerol 3-phosphate → ACP + 1,2-dihexadec-9-enoyl-sn-glycerol 3-phosphate  (cytosol)
   Genes: FNEB7-bin-1_CDS_1757 or FNEB7-bin-1_CDS_1811 or FNEB7-bin-1_CDS_1834

181. CDP-diacylglycerol synthetase (n-C16:1) (rxn08310_c), EC 2.7.7.41
   CTP + 1,2-dihexadec-9-enoyl-sn-glycerol 3-phosphate ⇌ PPi + H+ + CDP-1,2-dihexadec-9-enoylglycerol  (cytosol)
   Genes: FNEB7-bin-1_CDS_1660

182. 9-methyl-trans-dec-2-enoyl-ACP:NAD+ oxidoreductase (A-specific) (rxn05441_c), EC 1.3.1.0
   NADH + H+ + 9-methyl-trans-dec-2-enoyl-ACP → NAD + 9-methyl-decanoyl-ACP  (cytosol)
   Genes: FNEB7-bin-1_CDS_2457

183. 9-methyl-decanoyl-ACP:malonyl-[acyl-carrier-protein] C-acyltransferase (decarboxylating) (rxn05396_c), EC 2.3.1.0
   H+ + Malonyl-acyl-carrierprotein- + 9-methyl-decanoyl-ACP → CO2 + ACP + 11-methyl-3-oxo-dodecanoyl-ACP  (cytosol)
   Genes: FNEB7-bin-1_CDS_2367 and FNEB7-bin-1_CDS_2369

184. 11-methyl-3-oxo-dodecanoyl-ACP:NADP+ oxidoreductase (rxn05397_c), EC 1.1.1.0
   NADPH + H+ + 11-methyl-3-oxo-dodecanoyl-ACP ⇌ NADP + 11-methyl-3-hydroxy-dodecanoyl-ACP  (cytosol)
   Genes: FNEB7-bin-1_CDS_2456 or FNEB7-bin-1_CDS_2131 or FNEB7-bin-1_CDS_1735

185. PPTT (rxn03892_c), EC 2.5.1.-, 2.5.1.33
   Isopentenyldiphosphate + pendp → PPi + H+ + all-trans-Hexaprenyl diphosphate  (cytosol)
   Genes: FNEB7-bin-1_CDS_2073

186. trans-hexaprenyltranstransferase (rxn03891_c), EC 2.5.1.-, 2.5.1.30
   Isopentenyldiphosphate + all-trans-Hexaprenyl diphosphate → PPi + H+ + all-trans-Heptaprenyl diphosphate  (cytosol)
   Genes: FNEB7-bin-1_CDS_2073

187. rxn12008 (rxn12008_c), EC 2.5.1.-
   Isopentenyldiphosphate + all-trans-Heptaprenyl diphosphate → PPi + H+ + Farnesylfarnesylgeraniol  (cytosol)
   Genes: FNEB7-bin-1_CDS_2073

188. E octaprenyl diphosphate isopentenyl diphosphate octaprenyltranstransferase (rxn05028_c), EC 2.5.1.-, 2.5.1.84, 2.5.1.85
   Isopentenyldiphosphate + Farnesylfarnesylgeraniol → PPi + H+ + Solanesyl diphosphate  (cytosol)
   Genes: FNEB7-bin-1_CDS_2073

189. 4-methyl-trans-pent-2-enoyl-ACP:NAD+ oxidoreductase (A-specific) (rxn05445_c), EC 1.3.1.0
   NADH + H+ + 4-methyl-trans-pent-2-enoyl-ACP → NAD + 4-methyl-pentanoyl-ACP  (cytosol)
   Genes: FNEB7-bin-1_CDS_2457

190. 4-methyl-pentanoyl-ACP:malonyl-[acyl-carrier-protein] C-acyltransferase (decarboxylating) (rxn05413_c), EC 2.3.1.0
   H+ + Malonyl-acyl-carrierprotein- + 4-methyl-pentanoyl-ACP → CO2 + ACP + 6-methyl-3-oxo-heptanoyl-ACP  (cytosol)
   Genes: FNEB7-bin-1_CDS_2369 and FNEB7-bin-1_CDS_2367

191. 6-methyl-3-oxo-heptanoyl-ACP:NADP+ oxidoreductase (rxn05414_c), EC 1.1.1.0
   NADPH + H+ + 6-methyl-3-oxo-heptanoyl-ACP ⇌ NADP + 6-methyl-3-hydroxy-heptanoyl-ACP  (cytosol)
   Genes: FNEB7-bin-1_CDS_1735 or FNEB7-bin-1_CDS_2131 or FNEB7-bin-1_CDS_2456

192. 12-methyl-trans-tridec-2-enoyl-ACP:NAD+ oxidoreductase (A-specific) (rxn05449_c), EC 1.3.1.0
   NADH + H+ + 12-methyl-trans-tridec-2-enoyl-ACP → NAD + 12-methyl-tridecanoyl-ACP  (cytosol)
   Genes: FNEB7-bin-1_CDS_2457

193. 12-methyl-tridecanoyl-ACP:malonyl-[acyl-carrier-protein] C-acyltransferase (decarboxylating) (rxn05429_c), EC 2.3.1.0
   H+ + Malonyl-acyl-carrierprotein- + 12-methyl-tridecanoyl-ACP → CO2 + ACP + 14-methyl-3-oxo-pentadecanoyl-ACP  (cytosol)
   Genes: FNEB7-bin-1_CDS_2369 and FNEB7-bin-1_CDS_2367

194. 14-methyl-3-oxo-pentadecanoyl-ACP:NADP+ oxidoreductase (rxn05430_c), EC 1.1.1.0
   NADPH + H+ + 14-methyl-3-oxo-pentadecanoyl-ACP ⇌ NADP + 14-methyl-3-hydroxy-pentadecanoyl-ACP  (cytosol)
   Genes: FNEB7-bin-1_CDS_1735 or FNEB7-bin-1_CDS_2131 or FNEB7-bin-1_CDS_2456

195. [Protein]-L-serine epimerase (rxn06870_c), EC 5.1.1.16
   Protein serine ⇌ [Protein]-D-serine  (cytosol)
   Genes: FNEB7-bin-1_CDS_2746

196. FACOAL170(ISO) (rxn05252_c), EC 6.2.1.3
   ATP + CoA + fa11 → PPi + AMP + fa11coa  (cytosol)
   Genes: FNEB7-bin-1_CDS_1808

197. cyclic 2,3-diphosphoglycerate synthase (rxn02362_c), EC 4.6.1.-
   ATP + DPG ⇌ ADP + Phosphate + H+ + cDPG  (cytosol)
   Genes: FNEB7-bin-1_CDS_2178

198. 4-Aminobenzoate carboxy-lyase (rxn01356_c), EC 4.1.1.24
   H+ + ABEE ⇌ CO2 + Aniline  (cytosol)
   Genes: FNEB7-bin-1_CDS_1826

199. 2-Aminobenzoate carboxy-lyase (rxn00731_c), EC 4.1.1.24
   H+ + Anthranilate ⇌ CO2 + Aniline  (cytosol)
   Genes: FNEB7-bin-1_CDS_1826

200. Acetyl-CoA:chloramphenicol O3-acetyltransferase (rxn02199_c), EC 2.3.1.28
   Acetyl-CoA + Chloramphenicol ⇌ CoA + Chloramphenicol 3-acetate  (cytosol)
   Genes: FNEB7-bin-1_CDS_2878

201. 14-methyl-trans-hexa-dec-2-enoyl-ACP:NAD+ oxidoreductase (A-specific) (rxn05438_c), EC 1.3.1.0
   NADH + H+ + 14-methyl-trans-hexa-dec-2-enoyl-ACP → NAD + 14-methyl-hexa-decanoyl-ACP  (cytosol)
   Genes: FNEB7-bin-1_CDS_2457

202. stearoyl-lipoteichoic acid synthesis (n=24), linked, N-acetylglucosamine substituted (rxn10309_c), EC 2.7.8.-
   24 UDP-N-acetylglucosamine + Stearoyllipoteichoic acid (n=24), linked, unsubstituted ⇌ 24 UDP + Stearoyllipoteichoic acid (n=24), linked, N-acetyl-D-glucosamine  (cytosol)
   Genes: FNEB7-bin-1_CDS_1620

203. FACOAL150(ISO) (rxn05249_c), EC 6.2.1.3
   ATP + CoA + fa3 → PPi + AMP + fa3coa  (cytosol)
   Genes: FNEB7-bin-1_CDS_1808

204. CoA glutathione NADP oxidoreductase disulfide forming (rxn03980_c), EC 1.8.1.10
   NADP + CoA + GSH ⇌ NADPH + CoA-glutathione  (cytosol)
   Genes: FNEB7-bin-1_CDS_1742

205. Dihydrolipoamide:NAD+ oxidoreductase (rxn01241_c), EC 1.8.1.4
   NAD + Dihydrolipoamide ⇌ NADH + H+ + Lipoamide  (cytosol)
   Genes: FNEB7-bin-1_CDS_1840

206. isohexadecanoyl-lipoteichoic acid synthesis (n=24), linked, N-acetylglucosamine substituted (rxn10315_c), EC 2.7.8.-
   24 UDP-N-acetylglucosamine + Isohexadecanoyllipoteichoic acid (n=24), linked, unsubstituted ⇌ 24 UDP + Isohexadecanoyllipoteichoic acid (n=24), linked, N-acetyl-D-glucosamine  (cytosol)
   Genes: FNEB7-bin-1_CDS_1620

207. 4-methyl-trans-hex-2-enoyl-ACP:NAD+ oxidoreductase (A-specific) (rxn05433_c), EC 1.3.1.0
   NADH + H+ + 4-methyl-trans-hex-2-enoyl-ACP → NAD + 4-methyl-hexanoyl-ACP  (cytosol)
   Genes: FNEB7-bin-1_CDS_2457

208. 4-methyl-hexanoyl-ACP:malonyl-[acyl-carrier-protein] C-acyltransferase (decarboxylating) (rxn05363_c), EC 2.3.1.0
   H+ + Malonyl-acyl-carrierprotein- + 4-methyl-hexanoyl-ACP → CO2 + ACP + 6-methyl-3-oxo-octanoyl-ACP  (cytosol)
   Genes: FNEB7-bin-1_CDS_2367 and FNEB7-bin-1_CDS_2369

209. 6-methyl-3-oxo-octanoyl-ACP:NADP+ oxidoreductase (rxn05364_c), EC 1.1.1.0
   NADPH + H+ + 6-methyl-3-oxo-octanoyl-ACP ⇌ NADP + 6-methyl-3-hydroxy-octanoyl-ACP  (cytosol)
   Genes: FNEB7-bin-1_CDS_1735 or FNEB7-bin-1_CDS_2456 or FNEB7-bin-1_CDS_2131

210. 8-methyl-trans-non-2-enoyl-ACP:NAD+ oxidoreductase (A-specific) (rxn05447_c), EC 1.3.1.0
   NADH + H+ + 8-methyl-trans-non-2-enoyl-ACP → NAD + 8-methyl-nonanoyl-ACP  (cytosol)
   Genes: FNEB7-bin-1_CDS_2457

211. 8-methyl-nonanoyl-ACP:malonyl-[acyl-carrier-protein] C-acyltransferase (decarboxylating) (rxn05421_c), EC 2.3.1.0
   H+ + Malonyl-acyl-carrierprotein- + 8-methyl-nonanoyl-ACP → CO2 + ACP + 10-methyl-3-oxo-undecanoyl-ACP  (cytosol)
   Genes: FNEB7-bin-1_CDS_2369 and FNEB7-bin-1_CDS_2367

212. 10-methyl-3-oxo-undecanoyl-ACP:NADP+ oxidoreductase (rxn05422_c), EC 1.1.1.0
   NADPH + H+ + 10-methyl-3-oxo-undecanoyl-ACP ⇌ NADP + 10-methyl-3-hydroxy-undecanoyl-ACP  (cytosol)
   Genes: FNEB7-bin-1_CDS_1735 or FNEB7-bin-1_CDS_2131 or FNEB7-bin-1_CDS_2456

213. Undecaprenyl-diphospho-N-acetylmuramoyl-(N-acetylglucosamine)- (rxn03409_c), EC 6.3.1.2
   ATP + NH3 + Undecaprenyl-diphospho-N-acetylmuramoyl--N-acetylglucosamine-L-ala-D-glu-meso-2-6-diaminopimeloyl-D-ala-D-ala → ADP + Phosphate + H+ + Undecaprenyl-diphospho-N-acetylmuramoyl-(N-acetylglucosamine)-L-alanyl-D-glutaminyl-meso-2,6-diaminopimeloyl-D-alanyl-D-alanine  (cytosol)
   Genes: FNEB7-bin-1_CDS_1830

214. Peptidoglycan subunit synthesis (rxn10199_c)
   Undecaprenyl-diphospho-N-acetylmuramoyl--N-acetylglucosamine-L-ala-D-glu-meso-2-6-diaminopimeloyl-D-ala-D-ala + Peptidoglycan polymer (n-1 subunits) ⇌ Bactoprenyl diphosphate + Peptidoglycan polymer (n subunits)  (cytosol)
   Genes: FNEB7-bin-1_CDS_66

215. adenylate kinase (Inorganic triphosphate) (rxn10052_c)
   AMP + Triphosphate ⇌ ADP + PPi  (cytosol)
   Genes: FNEB7-bin-1_CDS_2540

216. myristoyl-lipoteichoic acid synthesis (n=24), linked, N-acetylglucosamine substituted (rxn10308_c), EC 2.7.8.-
   24 UDP-N-acetylglucosamine + Myristoyllipoteichoic acid (n=24), linked, unsubstituted ⇌ 24 UDP + Myristoyllipoteichoic acid (n=24), linked, N-acetyl-D-glucosamine  (cytosol)
   Genes: FNEB7-bin-1_CDS_1620

217. Cystathionine L-homocysteine-lyase (deaminating) (rxn00950_c), EC 4.4.1.8
   H2O + Cystathionine → NH3 + Pyruvate + Homocysteine  (cytosol)
   Genes: FNEB7-bin-1_CDS_2665

218. trans-Octodec-2-enoyl-ACP:NAD+ oxidoreductase (A-specific) (rxn05464_c), EC 1.3.1.0
   NADH + H+ + trans-Octodec-2-enoyl-ACP → NAD + Octodecanoyl-ACP  (cytosol)
   Genes: FNEB7-bin-1_CDS_2457

219. isotetradecanoyl-lipoteichoic acid synthesis (n=24), linked, N-acetylglucosamine substituted (rxn10312_c), EC 2.7.8.-
   24 UDP-N-acetylglucosamine + Isotetradecanoyllipoteichoic acid (n=24), linked, unsubstituted ⇌ 24 UDP + Isotetradecanoyllipoteichoic acid (n=24), linked, N-acetyl-D-glucosamine  (cytosol)
   Genes: FNEB7-bin-1_CDS_1620

220. fatty-acid--CoA ligase (octadecenoate) (rxn09448_c)
   ATP + CoA + octadecenoate → PPi + AMP + Octadecenoyl-CoA  (cytosol)
   Genes: FNEB7-bin-1_CDS_1808

221. 5-methyl-trans-hex-2-enoyl-ACP:NAD+ oxidoreductase (A-specific) (rxn05439_c), EC 1.3.1.0
   NADH + H+ + 5-methyl-trans-hex-2-enoyl-ACP → NAD + 5-methyl-hexanoyl-ACP  (cytosol)
   Genes: FNEB7-bin-1_CDS_2457

222. 5-methyl-hexanoyl-ACP:malonyl-[acyl-carrier-protein] C-acyltransferase (decarboxylating) (rxn05388_c), EC 2.3.1.0
   H+ + Malonyl-acyl-carrierprotein- + 5-methyl-hexanoyl-ACP → CO2 + ACP + 7-methyl-3-oxo-octanoyl-ACP  (cytosol)
   Genes: FNEB7-bin-1_CDS_2367 and FNEB7-bin-1_CDS_2369

223. 7-methyl-3-oxo-octanoyl-ACP:NADP+ oxidoreductase (rxn05389_c), EC 1.1.1.0
   NADPH + H+ + 7-methyl-3-oxo-octanoyl-ACP ⇌ NADP + 7-methyl-3-hydroxy-octanoyl-ACP  (cytosol)
   Genes: FNEB7-bin-1_CDS_2131 or FNEB7-bin-1_CDS_2456 or FNEB7-bin-1_CDS_1735

224. palmitoyl-1-acylglycerol-3-phosphate O-acyltransferase (rxn10211_c), EC 2.3.1.51
   Palmitoyl-CoA + 1-hexadecanoyl-sn-glycerol 3-phosphate → CoA + 1,2-dihexadecanoyl-sn-glycerol 3-phosphate  (cytosol)
   Genes: FNEB7-bin-1_CDS_1757 or FNEB7-bin-1_CDS_1811 or FNEB7-bin-1_CDS_1834

225. Malonyl-CoA:anthranilate N-malonyltransferase (rxn00730_c), EC 2.3.1.113
   Malonyl-CoA + Anthranilate ⇌ CoA + N-Malonylanthranilate  (cytosol)
   Genes: FNEB7-bin-1_CDS_2246

226. O3 acetyl L serine thiosulfate 2 amino 2 carboxyethyltransferase reducing L cysteine forming (rxn05733_c), EC 2.5.1.47, 2.5.1.49
   H2S2O3 + O-Acetyl-L-serine + trdrd → Acetate + H+ + Sulfite + L-Cysteine + trdox  (cytosol)
   Genes: FNEB7-bin-1_CDS_2682

227. peptide-methionine:thioredoxin-disulfide S-oxidoreductase (rxn07438_c), EC 1.8.4.12
   H2O + trdox + Peptide-L-methionine ⇌ trdrd + Peptide-L-methionine (R)-S-oxide  (cytosol)
   Genes: FNEB7-bin-1_CDS_2588 or FNEB7-bin-1_CDS_2604

228. hydrogen peroxide reductase (thioredoxin) (rxn09296_c), EC 1.11.1.-
   H2O2 + trdrd → 2 H2O + trdox  (cytosol)
   Genes: FNEB7-bin-1_CDS_1518 or FNEB7-bin-1_CDS_2136 or FNEB7-bin-1_CDS_1744

229. biotin-carboxyl-carrier-protein:carbon-dioxide ligase (ADP-forming) (rxn06672_c), EC 6.3.4.14
   ATP + H2CO3 + Holo-[carboxylase] ⇌ ADP + Phosphate + H+ + Carboxybiotin-carboxyl-carrier protein  (cytosol)
   Genes: FNEB7-bin-1_CDS_2236 and FNEB7-bin-1_CDS_2236

230. Acetyl-CoA:carbon-dioxide ligase (ADP-forming) (rxn06673_c), EC 6.4.1.2
   Acetyl-CoA + Carboxybiotin-carboxyl-carrier protein → Malonyl-CoA + Holo-[carboxylase]  (cytosol)
   Genes: FNEB7-bin-1_CDS_2239 and FNEB7-bin-1_CDS_2239

231. NADH dehydrogenase (menaquinone-8 & 0 protons) (rxn08971_c), EC 1.6.5.3
   NADH + H+ + Menaquinone 8 → NAD + Menaquinol 8  (cytosol)
   Genes: FNEB7-bin-1_CDS_2211

232. fumarate reductase (rxn08527_c), EC 1.3.99.1
   Fumarate + Menaquinol 8 ⇌ Succinate + Menaquinone 8  (cytosol)
   Genes: FNEB7-bin-1_CDS_1485 or (FNEB7-bin-1_CDS_1484 and FNEB7-bin-1_CDS_1485)

233. fumarate reductase (rxn08528_c), EC 1.3.99.1
   Fumarate + 2-Demethylmenaquinol 8 ⇌ Succinate + 2-Demethylmenaquinone 8  (cytosol)
   Genes: FNEB7-bin-1_CDS_1485 or (FNEB7-bin-1_CDS_1484 and FNEB7-bin-1_CDS_1485)

234. quinone_reductase (rxn08976_c), EC 1.6.5.2, 1.6.5.3
   NADH + H+ + 2-Demethylmenaquinone 8 → NAD + 2-Demethylmenaquinol 8  (cytosol)
   Genes: FNEB7-bin-1_CDS_2211

235. dihydroorotic acid (menaquinone-8) (rxn08336_c), EC 1.3.3.1
   S-Dihydroorotate + Menaquinone 8 → Orotate + Menaquinol 8  (cytosol)
   Genes: FNEB7-bin-1_CDS_1917 and FNEB7-bin-1_CDS_1918